Pathway: Biosynthesis of secondary metabolites - Marivita sp. tig00000067 (part 3 of 3)
KEGG pathway matg01110
Organism: Marivita sp. tig00000067 (Prokaryotes > Bacteria > Alphaproteobacteria > Marivita)
Projected from a reference pathway through KEGG orthologs, so not all of it need apply to this organism.

Further reactions:
- N-Acetyl-L-glutamate 5-semialdehyde <=> N-Acetyl-L-glutamate 5-phosphate. N-Acetyl-L-glutamate 5-semialdehyde + Orthophosphate + NADP+ <=> N-Acetyl-L-glutamate 5-phosphate + NADPH + H+ (R03443, EC 1.2.1.38). Catalysed by N-acetyl-gamma-glutamyl-phosphate reductase: argC (ACMVPR_07720).
- L-Ornithine <=> Putrescine. L-Ornithine <=> Putrescine + CO2 (R00670, EC 4.1.1.17). Catalysed by ornithine decarboxylase: ACMVPR_01520, ACMVPR_20590.
- L-Ornithine <=> L-Proline. L-Ornithine <=> L-Proline + Ammonia (R00671, EC 4.3.1.12). Catalysed by ornithine cyclodeaminase: ACMVPR_06915.
- sn-Glycerol 3-phosphate <=> Glycerone phosphate. sn-Glycerol 3-phosphate + NAD+ <=> Glycerone phosphate + NADH + H+ (R00842, EC 1.1.1.94). Catalysed by glycerol-3-phosphate dehydrogenase (NAD(P)+): ACMVPR_16655, ACMVPR_17700.
- sn-Glycerol 3-phosphate <=> Glycerone phosphate. sn-Glycerol 3-phosphate + NADP+ <=> Glycerone phosphate + NADPH + H+ (R00844, EC 1.1.1.94). Catalysed by glycerol-3-phosphate dehydrogenase (NAD(P)+): ACMVPR_16655, ACMVPR_17700.
- sn-Glycerol 3-phosphate <=> Glycerone phosphate. sn-Glycerol 3-phosphate + FAD <=> Glycerone phosphate + FADH2 (R00848, EC 1.1.5.3). Catalysed by glycerol-3-phosphate dehydrogenase: glpD (ACMVPR_03710).
- sn-Glycerol 3-phosphate <=> 1-Acyl-sn-glycerol 3-phosphate. Acyl phosphate + sn-Glycerol 3-phosphate <=> 1-Acyl-sn-glycerol 3-phosphate + Orthophosphate (R12241, EC 2.3.1.275). Catalysed by acyl phosphate:glycerol-3-phosphate acyltransferase: plsY (ACMVPR_18890).
- D-Ribulose 5-phosphate <=> D-Xylulose 5-phosphate (R01529, EC 5.1.3.1). Catalysed by ribulose-phosphate 3-epimerase: rpe (ACMVPR_20670).
- 2-Polyprenyl-6-methoxyphenol <=> 2-Polyprenyl-6-methoxy-1,4-benzoquinone. 2-Polyprenyl-6-methoxyphenol + Oxygen <=> 2-Polyprenyl-6-methoxy-1,4-benzoquinone + H2O (R08773, EC 1.14.13.-). Catalysed by 2-octaprenyl-6-methoxyphenol hydroxylase: ACMVPR_10765, ACMVPR_14210.
- 2-Polyprenyl-6-methoxy-1,4-benzoquinone <=> 2-Polyprenyl-3-methyl-6-methoxy-1,4-benzoquinone. 2-Polyprenyl-6-methoxy-1,4-benzoquinone + S-Adenosyl-L-methionine <=> 2-Polyprenyl-3-methyl-6-methoxy-1,4-benzoquinone + S-Adenosyl-L-homocysteine (R08774). Catalysed by demethylmenaquinone methyltransferase / 2-methoxy-6-polyprenyl-1,4-benzoquinol methylase: ubiE.
- D-Fructose 1,6-bisphosphate <=> Glycerone phosphate + D-Glyceraldehyde 3-phosphate (R01068, EC 4.1.2.13). Catalysed by fructose-bisphosphate aldolase, class I: ACMVPR_03240; fructose-bisphosphate aldolase, class II: ACMVPR_10180.
- D-Glyceraldehyde 3-phosphate <=> Glycerone phosphate (R01015, EC 5.3.1.1). Catalysed by triosephosphate isomerase (TIM): tpiA (ACMVPR_04520).
- D-Glyceraldehyde 3-phosphate <=> 3-Phospho-D-glyceroyl phosphate. D-Glyceraldehyde 3-phosphate + Orthophosphate + NAD+ <=> 3-Phospho-D-glyceroyl phosphate + NADH + H+ (R01061, EC 1.2.1.12). Catalysed by glyceraldehyde 3-phosphate dehydrogenase (phosphorylating): ACMVPR_00760, gap (ACMVPR_06200), gap (ACMVPR_06230).
- D-Glyceraldehyde 3-phosphate + D-Fructose 6-phosphate <=> D-Erythrose 4-phosphate + D-Xylulose 5-phosphate. D-Fructose 6-phosphate + D-Glyceraldehyde 3-phosphate <=> D-Erythrose 4-phosphate + D-Xylulose 5-phosphate (R01067, EC 2.2.1.1). Catalysed by transketolase: tkt (ACMVPR_06180), ACMVPR_09070, ACMVPR_09075.
- D-Glyceraldehyde 3-phosphate + Sedoheptulose 7-phosphate <=> D-Xylulose 5-phosphate + D-Ribose 5-phosphate. Sedoheptulose 7-phosphate + D-Glyceraldehyde 3-phosphate <=> D-Ribose 5-phosphate + D-Xylulose 5-phosphate (R01641, EC 2.2.1.1). Catalysed by transketolase: tkt, ACMVPR_09070, ACMVPR_09075.
- D-Ribose 5-phosphate <=> 5-Phospho-alpha-D-ribose 1-diphosphate. ATP + D-Ribose 5-phosphate <=> AMP + 5-Phospho-alpha-D-ribose 1-diphosphate (R01049, EC 2.7.6.1). Catalysed by ribose-phosphate pyrophosphokinase: ACMVPR_19470.
- D-Ribose 5-phosphate <=> D-Ribulose 5-phosphate (R01056, EC 5.3.1.6). Catalysed by ribose 5-phosphate isomerase A: rpiA (ACMVPR_02105); ribose 5-phosphate isomerase B: rpiB (ACMVPR_15685).
- D-Glyceraldehyde 3-phosphate + Sedoheptulose 7-phosphate <=> D-Erythrose 4-phosphate + D-Fructose 6-phosphate. Sedoheptulose 7-phosphate + D-Glyceraldehyde 3-phosphate <=> D-Erythrose 4-phosphate + D-Fructose 6-phosphate (R08575, EC 2.2.1.2). Catalysed by transaldolase: fsa (ACMVPR_14675), ACMVPR_21180.
- D-Fructose 6-phosphate <=> D-Fructose 1,6-bisphosphate. D-Fructose 1,6-bisphosphate + H2O <=> D-Fructose 6-phosphate + Orthophosphate (R00762, EC 3.1.3.11). Catalysed by fructose-1,6-bisphosphatase II / sedoheptulose-1,7-bisphosphatase: glpX (ACMVPR_13140).
- 2-Oxoadipate <=> Glutaryl-CoA. 2-Oxoadipate + CoA + NAD+ <=> Glutaryl-CoA + CO2 + NADH + H+ (R01933, EC 1.2.1.-). Catalysed by dihydrolipoyl dehydrogenase: lpdA; 2-oxoglutarate dehydrogenase E2 component (dihydrolipoamide succinyltransferase): odhB.
- Glutaryl-CoA <=> Crotonoyl-CoA. Glutaryl-CoA + Electron-transferring flavoprotein <=> Crotonoyl-CoA + Reduced electron-transferring flavoprotein + CO2 (R02488, EC 1.3.8.6). Catalysed by glutaryl-CoA dehydrogenase: ACMVPR_21090.
- N6-(L-1,3-Dicarboxypropyl)-L-lysine <=> L-Lysine. N6-(L-1,3-Dicarboxypropyl)-L-lysine + NAD+ + H2O <=> L-Lysine + 2-Oxoglutarate + NADH + H+ (R00715, EC 1.5.1.7). Catalysed by saccharopine dehydrogenase (NAD+, L-lysine forming): ACMVPR_06955.
- Indole <=> L-Tryptophan. L-Serine + Indole <=> L-Tryptophan + H2O (R00674, EC 4.2.1.20). Catalysed by tryptophan synthase alpha chain: trpA; tryptophan synthase beta chain: trpB.
- L-Arginine <=> Urea + L-Ornithine. L-Arginine + H2O <=> L-Ornithine + Urea (R00551, EC 3.5.3.1). Catalysed by arginase: rocF (ACMVPR_06910).
- Urea-1-carboxylate <=> CO2. Urea-1-carboxylate + H2O <=> 2 CO2 + 2 Ammonia (R00005, EC 3.5.1.54). Catalysed by allophanate hydrolase: ACMVPR_01850, ACMVPR_14665.
- L-Arginine <=> L-Citrulline. L-Arginine + H2O <=> L-Citrulline + Ammonia (R00552, EC 3.5.3.6). Catalysed by arginine deiminase: ACMVPR_08185.
- L-Arginine <=> Agmatine. L-Arginine <=> Agmatine + CO2 (R00566, EC 4.1.1.19). Catalysed by arginine decarboxylase: ACMVPR_07450.
- Agmatine <=> Putrescine. Agmatine + H2O <=> Putrescine + Urea (R01157, EC 3.5.3.11). Catalysed by agmatinase: ACMVPR_05905, speB (ACMVPR_07385).
- Propanoyl-CoA <=> (S)-Methylmalonyl-CoA. ATP + Propanoyl-CoA + HCO3- <=> ADP + Orthophosphate + (S)-Methylmalonyl-CoA (R01859, EC 6.4.1.3). Catalysed by propionyl-CoA carboxylase alpha subunit: ACMVPR_03845; propionyl-CoA carboxylase beta subunit: ACMVPR_03820.
- Prephenate <=> 3-(4-Hydroxyphenyl)pyruvate. Prephenate + NAD+ <=> 3-(4-Hydroxyphenyl)pyruvate + CO2 + NADH + H+ (R01728, EC 1.3.1.12). Catalysed by cyclohexadieny/prephenate dehydrogenase: ACMVPR_16010.
- Isocitrate <=> Oxalosuccinate. Isocitrate + NADP+ <=> Oxalosuccinate + NADPH + H+ (R01899, EC 1.1.1.42). Catalysed by isocitrate dehydrogenase: ACMVPR_05830, ACMVPR_18140.
- Oxalosuccinate <=> 2-Oxoglutarate. Oxalosuccinate <=> 2-Oxoglutarate + CO2 (R00268, EC 1.1.1.42). Catalysed by isocitrate dehydrogenase: ACMVPR_05830, ACMVPR_18140.
- (S)-Malate <=> Fumarate. (S)-Malate <=> Fumarate + H2O (R01082, EC 4.2.1.2). Catalysed by fumarate hydratase, class I: ACMVPR_15275; fumarate hydratase subunit beta: ACMVPR_09800; fumarate hydratase, class II: fumC (ACMVPR_03310).
- D-Glucose 1-phosphate <=> alpha-D-Glucose 6-phosphate (R00959, EC 5.4.2.2). Catalysed by phosphoglucomutase: ACMVPR_20400.
- alpha-D-Glucose 6-phosphate <=> beta-D-Glucose 6-phosphate (R02739, EC 5.3.1.9). Catalysed by glucose-6-phosphate isomerase: pgi (ACMVPR_07655).
- beta-D-Glucose 6-phosphate <=> D-Glucono-1,5-lactone 6-phosphate. beta-D-Glucose 6-phosphate + NADP+ <=> D-Glucono-1,5-lactone 6-phosphate + NADPH + H+ (R02736, EC 1.1.1.363, 1.1.1.49). Catalysed by glucose-6-phosphate 1-dehydrogenase: zwf (ACMVPR_07665).
- D-Glucono-1,5-lactone 6-phosphate <=> 6-Phospho-D-gluconate. D-Glucono-1,5-lactone 6-phosphate + H2O <=> 6-Phospho-D-gluconate (R02035, EC 3.1.1.31). Catalysed by 6-phosphogluconolactonase: pgl (ACMVPR_07660).
- beta-D-Glucose 6-phosphate <=> D-Glucono-1,5-lactone 6-phosphate. beta-D-Glucose 6-phosphate + NAD+ <=> D-Glucono-1,5-lactone 6-phosphate + NADH + H+ (R10907, EC 1.1.1.363). Catalysed by glucose-6-phosphate 1-dehydrogenase: zwf.
- alpha-D-Glucose 6-phosphate <=> beta-D-Fructose 6-phosphate (R02740, EC 5.3.1.9). Catalysed by glucose-6-phosphate isomerase: pgi.
- alpha-D-Glucose 6-phosphate <=> D-Fructose 6-phosphate (R13199, EC 5.3.1.9). Catalysed by glucose-6-phosphate isomerase: pgi.
- D-Glucose 1-phosphate <=> D-Glucose 6-phosphate (R08639, EC 5.4.2.2). Catalysed by phosphoglucomutase: ACMVPR_20400.
- D-Glucose 6-phosphate <=> D-Glucose. ATP + D-Glucose <=> ADP + D-Glucose 6-phosphate (R00299, EC 2.7.1.2). Catalysed by glucokinase: ACMVPR_06345.
- D-Glucose 6-phosphate <=> D-Fructose 6-phosphate (R00771, EC 5.3.1.9). Catalysed by glucose-6-phosphate isomerase: pgi.
- 1D-myo-Inositol 3-phosphate <=> myo-Inositol. 1D-myo-Inositol 3-phosphate + H2O <=> myo-Inositol + Orthophosphate (R01187, EC 3.1.3.25). Catalysed by myo-inositol-1(or 4)-monophosphatase: ACMVPR_08855, ACMVPR_19290, ACMVPR_21885.
- myo-Inositol <=> 2,4,6/3,5-Pentahydroxycyclohexanone. myo-Inositol + NAD+ <=> 2,4,6/3,5-Pentahydroxycyclohexanone + NADH + H+ (R01183, EC 1.1.1.18). Catalysed by myo-inositol 2-dehydrogenase / D-chiro-inositol 1-dehydrogenase: iolG (ACMVPR_10120), iolG (ACMVPR_15420).
- Starch <=> D-Glucose 1-phosphate. Starch + Orthophosphate <=> Amylose + D-Glucose 1-phosphate (R02111, EC 2.4.1.1). Catalysed by glycogen phosphorylase: ACMVPR_20430; 4-alpha-glucanotransferase: malQ (ACMVPR_20405).
- 1-Hydroxy-1,2-dihydrolycopene <=> 3,4-Dihydroanhydrorhodovibrin. 1-Hydroxy-1,2-dihydrolycopene + S-Adenosyl-L-methionine <=> 3,4-Dihydroanhydrorhodovibrin + S-Adenosyl-L-homocysteine (R07527, EC 2.1.1.210). Catalysed by demethylspheroidene O-methyltransferase: ACMVPR_17240.
- 3,4-Dihydroanhydrorhodovibrin <=> 3',4'-Dihydrorhodovibrin. 3,4-Dihydroanhydrorhodovibrin + H2O <=> 3',4'-Dihydrorhodovibrin (R07528, EC 4.2.1.131). Catalysed by carotenoid 1,2-hydratase: crtC.
- 3',4'-Dihydrorhodovibrin <=> 3,4,3',4'-Tetrahydrospirilloxanthin. 3',4'-Dihydrorhodovibrin + S-Adenosyl-L-methionine <=> 3,4,3',4'-Tetrahydrospirilloxanthin + S-Adenosyl-L-homocysteine (R07529, EC 2.1.1.210). Catalysed by demethylspheroidene O-methyltransferase: ACMVPR_17240.
- Spirilloxanthin <=> 2-Ketospirilloxanthin. Spirilloxanthin + 2 Oxygen + 4 Reduced ferredoxin + 4 H+ <=> 2-Ketospirilloxanthin + 3 H2O + 4 Oxidized ferredoxin (R07525, EC 1.14.15.9). Catalysed by spheroidene monooxygenase: crtA.
- 2-Ketospirilloxanthin <=> 2,2'-Diketospirilloxanthin. 2-Ketospirilloxanthin + 2 Oxygen + 4 Reduced ferredoxin + 4 H+ <=> 2,2'-Diketospirilloxanthin + 3 H2O + 4 Oxidized ferredoxin (R07526, EC 1.14.15.9). Catalysed by spheroidene monooxygenase: crtA.
- L-Homoserine <=> O-Succinyl-L-homoserine. Succinyl-CoA + L-Homoserine <=> CoA + O-Succinyl-L-homoserine (R01777, EC 2.3.1.46). Catalysed by homoserine O-acetyltransferase/O-succinyltransferase: ACMVPR_14960; homoserine O-succinyltransferase/O-acetyltransferase: ACMVPR_05000.
- O-Succinyl-L-homoserine <=> Succinate + L-Cystathionine. O-Succinyl-L-homoserine + L-Cysteine <=> L-Cystathionine + Succinate (R03260, EC 2.5.1.48). Catalysed by cystathionine gamma-synthase: ACMVPR_05755.
- Succinate <=> Succinyl-CoA. ATP + Succinate + CoA <=> ADP + Orthophosphate + Succinyl-CoA (R00405, EC 6.2.1.5). Catalysed by succinyl-CoA synthetase alpha subunit: sucD (ACMVPR_20495); succinyl-CoA synthetase beta subunit: sucC (ACMVPR_20505).
- Succinate <=> Fumarate. Quinone + Succinate <=> Hydroquinone + Fumarate (R02164, EC 1.3.5.1). Catalysed by succinate dehydrogenase flavoprotein subunit: sdhA (ACMVPR_20565); succinate dehydrogenase iron-sulfur subunit: ACMVPR_20585; succinate dehydrogenase cytochrome b subunit: sdhC (ACMVPR_20555); succinate dehydrogenase membrane anchor subunit: sdhD (ACMVPR_20560); succinate dehydrogenase flavoprotein subunit: ACMVPR_10500; succinate dehydrogenase iron-sulfur subunit: ACMVPR_10515; succinate dehydrogenase subunit C: ACMVPR_10510; succinate dehydrogenase subunit D: sdhC (ACMVPR_10505).
- L-Threonine <=> Glycine. L-Threonine <=> Glycine + Acetaldehyde (R00751, EC 4.1.2.48). Catalysed by threonine aldolase: ACMVPR_14165.
- L-Threonine <=> 2-Oxobutanoate. L-Threonine <=> 2-Oxobutanoate + Ammonia (R00996, EC 4.3.1.19). Catalysed by threonine dehydratase: ACMVPR_12255, ilvA.
- Chlorobactene <=> Hydroxychlorobactene. Chlorobactene + H2O <=> Hydroxychlorobactene (R07543, EC 4.2.1.131). Catalysed by carotenoid 1,2-hydratase: crtC.
- Penicillin <=> 6-Aminopenicillanate. Penicillin + H2O <=> Carboxylate + 6-Aminopenicillanate (R02170, EC 3.5.1.11). Catalysed by penicillin G amidase: ACMVPR_05175.
- Fe-coproporphyrin III <=> Coproporphyrin III. Fe-coproporphyrin III + 2 H+ <=> Coproporphyrin III + Fe2+ (R11329, EC 4.99.1.9). Catalysed by protoporphyrin/coproporphyrin ferrochelatase: hemH.
- Aminofructose 6-phosphate <=> Iminoerythrose 4-phosphate. Aminofructose 6-phosphate + D-Ribose 5-phosphate <=> Iminoerythrose 4-phosphate + Sedoheptulose 7-phosphate (R06590, EC 2.2.1.1). Catalysed by transketolase: tkt, ACMVPR_09070, ACMVPR_09075.
- AMP <=> ADP. ATP + AMP <=> 2 ADP (R00127, EC 2.7.4.3). Catalysed by adenylate kinase: ACMVPR_10420, ACMVPR_21775.
- IMP <=> 1-(5'-Phosphoribosyl)-5-formamido-4-imidazolecarboxamide. IMP + H2O <=> 1-(5'-Phosphoribosyl)-5-formamido-4-imidazolecarboxamide (R01127, EC 3.5.4.10). Catalysed by phosphoribosylaminoimidazolecarboxamide formyltransferase / IMP cyclohydrolase: purH (ACMVPR_19335).
- Xanthosine 5'-phosphate <=> Xanthine. Xanthosine 5'-phosphate + Diphosphate <=> Xanthine + 5-Phospho-alpha-D-ribose 1-diphosphate (R02142, EC 2.4.2.22, 2.4.2.8). Catalysed by hypoxanthine phosphoribosyltransferase: hpt (ACMVPR_05070); xanthine phosphoribosyltransferase: gpt (ACMVPR_05330).
- Xanthosine 5'-phosphate <=> Xanthosine. Xanthosine 5'-phosphate + H2O <=> Xanthosine + Orthophosphate (R02719, EC 3.1.3.5). Catalysed by 5'/3'-nucleotidase: surE (ACMVPR_07880); 5'-nucleotidase / UDP-sugar diphosphatase: ACMVPR_12335.
- Xanthosine <=> Xanthine. Xanthosine + Orthophosphate <=> Xanthine + alpha-D-Ribose 1-phosphate (R02297, EC 2.4.2.1). Catalysed by purine-nucleoside phosphorylase: deoD (ACMVPR_20610).
- Sulfate <=> Adenylyl sulfate. ATP + Sulfate <=> Diphosphate + Adenylyl sulfate (R00529, EC 2.7.7.4). Catalysed by sulfate adenylyltransferase: ACMVPR_20190.
- N-Acetylornithine <=> L-Ornithine. N-Acetylornithine + H2O <=> Acetate + L-Ornithine (R00669, EC 3.5.1.16). Catalysed by acetylornithine deacetylase: argE (ACMVPR_03915), argE (ACMVPR_15230).
- (S)-Lactate <=> Pyruvate. (S)-Lactate + NAD+ <=> Pyruvate + NADH + H+ (R00703, EC 1.1.1.27). Catalysed by L-lactate dehydrogenase: ACMVPR_12400.
- Ethanol <=> Acetaldehyde. Ethanol + NAD+ <=> Acetaldehyde + NADH + H+ (R00754, EC 1.1.1.1). Catalysed by S-(hydroxymethyl)glutathione dehydrogenase / alcohol dehydrogenase: ACMVPR_12270, ACMVPR_19655.
- 5-Phosphoribosylamine <=> 5-Phospho-alpha-D-ribose 1-diphosphate. 5-Phosphoribosylamine + Diphosphate + L-Glutamate <=> L-Glutamine + 5-Phospho-alpha-D-ribose 1-diphosphate + H2O (R01072, EC 2.4.2.14). Catalysed by amidophosphoribosyltransferase: purF (ACMVPR_07860).
- L-Leucine <=> 4-Methyl-2-oxopentanoate. L-Leucine + 2-Oxoglutarate <=> 4-Methyl-2-oxopentanoate + L-Glutamate (R01090, EC 2.6.1.42). Catalysed by branched-chain amino acid aminotransferase: ACMVPR_09815, ACMVPR_12565, ACMVPR_14090, ACMVPR_14540.
- Butanoyl-CoA <=> Crotonoyl-CoA. Butanoyl-CoA + FAD <=> FADH2 + Crotonoyl-CoA (R01175, EC 1.3.8.7). Catalysed by acyl-CoA dehydrogenase: ACMVPR_06465, ACMVPR_08340, ACMVPR_09885, ACMVPR_16920.
- alpha-D-Glucose <=> beta-D-Glucose (R01602, EC 5.1.3.3). Catalysed by aldose 1-epimerase: ACMVPR_18665.
- beta-D-Glucose <=> beta-D-Glucose 6-phosphate. ATP + beta-D-Glucose <=> ADP + beta-D-Glucose 6-phosphate (R01600, EC 2.7.1.2). Catalysed by glucokinase: ACMVPR_06345.
- Apo-[acyl-carrier protein] <=> Acyl-carrier protein. CoA + Apo-[acyl-carrier protein] <=> Adenosine 3',5'-bisphosphate + Acyl-carrier protein (R01625, EC 2.7.8.7). Catalysed by holo-[acyl-carrier protein] synthase: acpS (ACMVPR_19825); enterobactin synthetase component D / holo-[acyl-carrier protein] synthase: ACMVPR_18790.
- alpha-D-Glucose <=> alpha-D-Glucose 6-phosphate. ATP + alpha-D-Glucose <=> ADP + alpha-D-Glucose 6-phosphate (R01786, EC 2.7.1.2). Catalysed by glucokinase: ACMVPR_06345.
- (S)-3-Hydroxybutanoyl-CoA <=> Acetoacetyl-CoA. (S)-3-Hydroxybutanoyl-CoA + NAD+ <=> Acetoacetyl-CoA + NADH + H+ (R01975, EC 1.1.1.35). Catalysed by 3-hydroxyacyl-CoA dehydrogenase / enoyl-CoA hydratase / 3-hydroxybutyryl-CoA epimerase: ACMVPR_11910.
- N-Acetylornithine <=> N-Acetyl-L-glutamate 5-semialdehyde. N-Acetylornithine + 2-Oxoglutarate <=> N-Acetyl-L-glutamate 5-semialdehyde + L-Glutamate (R02283, EC 2.6.1.11). Catalysed by acetylornithine/N-succinyldiaminopimelate aminotransferase: ACMVPR_13725.
- Prunasin <=> Mandelonitrile. Prunasin + H2O <=> Mandelonitrile + D-Glucose (R02558, EC 3.2.1.21). Catalysed by beta-glucosidase: ACMVPR_06340.
- Prunasin <=> Amygdalin. Prunasin + D-Glucose <=> Amygdalin + H2O (R02985, EC 3.2.1.21). Catalysed by beta-glucosidase: ACMVPR_06340.
- (S)-3-Hydroxybutanoyl-CoA <=> Crotonoyl-CoA. (S)-3-Hydroxybutanoyl-CoA <=> Crotonoyl-CoA + H2O (R03026, EC 4.2.1.150, 4.2.1.17). Catalysed by short-chain-enoyl-CoA hydratase: ACMVPR_15040, ACMVPR_16890; 3-hydroxyacyl-CoA dehydrogenase / enoyl-CoA hydratase / 3-hydroxybutyryl-CoA epimerase: ACMVPR_11910.
- (S)-2-Methylbutanoyl-CoA <=> 2-Methylbut-2-enoyl-CoA. (S)-2-Methylbutanoyl-CoA + Acceptor <=> 2-Methylbut-2-enoyl-CoA + Reduced acceptor (R03172, EC 1.3.8.7). Catalysed by acyl-CoA dehydrogenase: ACMVPR_06465, ACMVPR_08340, ACMVPR_09885, ACMVPR_16920.
- 5-Phosphoribosylamine <=> 5'-Phosphoribosylglycinamide. ATP + 5-Phosphoribosylamine + Glycine <=> ADP + Orthophosphate + 5'-Phosphoribosylglycinamide (R04144, EC 6.3.4.13). Catalysed by phosphoribosylamine---glycine ligase: purD (ACMVPR_02215).
- 5'-Phosphoribosylglycinamide <=> 5'-Phosphoribosyl-N-formylglycinamide. 10-Formyltetrahydrofolate + 5'-Phosphoribosylglycinamide <=> Tetrahydrofolate + 5'-Phosphoribosyl-N-formylglycinamide (R04325, EC 2.1.2.2). Catalysed by phosphoribosylglycinamide formyltransferase 1: purN (ACMVPR_05295).
- 5'-Phosphoribosyl-N-formylglycinamide <=> 2-(Formamido)-N1-(5'-phosphoribosyl)acetamidine. ATP + 5'-Phosphoribosyl-N-formylglycinamide + L-Glutamine + H2O <=> ADP + Orthophosphate + 2-(Formamido)-N1-(5'-phosphoribosyl)acetamidine + L-Glutamate (R04463, EC 6.3.5.3). Catalysed by phosphoribosylformylglycinamidine synthase subunit PurS: purS (ACMVPR_06935); phosphoribosylformylglycinamidine synthase subunit PurQ / glutaminase: purQ; phosphoribosylformylglycinamidine synthase subunit PurL: purL (ACMVPR_07750).
- 2-(Formamido)-N1-(5'-phosphoribosyl)acetamidine <=> Aminoimidazole ribotide. ATP + 2-(Formamido)-N1-(5'-phosphoribosyl)acetamidine <=> ADP + Orthophosphate + Aminoimidazole ribotide (R04208, EC 6.3.3.1). Catalysed by phosphoribosylformylglycinamidine cyclo-ligase: purM (ACMVPR_05290).
- Aminoimidazole ribotide <=> 5-Carboxyamino-1-(5-phospho-D-ribosyl)imidazole. ATP + Aminoimidazole ribotide + HCO3- <=> ADP + Orthophosphate + 5-Carboxyamino-1-(5-phospho-D-ribosyl)imidazole (R07404, EC 6.3.4.18). Catalysed by 5-(carboxyamino)imidazole ribonucleotide synthase: ACMVPR_20160.
- 5-Carboxyamino-1-(5-phospho-D-ribosyl)imidazole <=> 1-(5-Phospho-D-ribosyl)-5-amino-4-imidazolecarboxylate (R07405, EC 5.4.99.18). Catalysed by 5-(carboxyamino)imidazole ribonucleotide mutase: purE (ACMVPR_20165).
- 1-(5-Phospho-D-ribosyl)-5-amino-4-imidazolecarboxylate <=> 1-(5'-Phosphoribosyl)-5-amino-4-(N-succinocarboxamide)-imidazole. ATP + 1-(5-Phospho-D-ribosyl)-5-amino-4-imidazolecarboxylate + L-Aspartate <=> ADP + Orthophosphate + 1-(5'-Phosphoribosyl)-5-amino-4-(N-succinocarboxamide)-imidazole (R04591, EC 6.3.2.6). Catalysed by phosphoribosylaminoimidazole-succinocarboxamide synthase: purC (ACMVPR_06940).
- 1-(5'-Phosphoribosyl)-5-amino-4-(N-succinocarboxamide)-imidazole <=> 1-(5'-Phosphoribosyl)-5-amino-4-imidazolecarboxamide. 1-(5'-Phosphoribosyl)-5-amino-4-(N-succinocarboxamide)-imidazole <=> Fumarate + 1-(5'-Phosphoribosyl)-5-amino-4-imidazolecarboxamide (R04559, EC 4.3.2.2). Catalysed by adenylosuccinate lyase: purB (ACMVPR_06965).
- 1-(5'-Phosphoribosyl)-5-amino-4-imidazolecarboxamide <=> 1-(5'-Phosphoribosyl)-5-formamido-4-imidazolecarboxamide. 10-Formyltetrahydrofolate + 1-(5'-Phosphoribosyl)-5-amino-4-imidazolecarboxamide <=> Tetrahydrofolate + 1-(5'-Phosphoribosyl)-5-formamido-4-imidazolecarboxamide (R04560, EC 2.1.2.3). Catalysed by phosphoribosylaminoimidazolecarboxamide formyltransferase / IMP cyclohydrolase: purH.
- (2S,3S)-3-Hydroxy-2-methylbutanoyl-CoA <=> 2-Methylacetoacetyl-CoA. (2S,3S)-3-Hydroxy-2-methylbutanoyl-CoA + NAD+ <=> 2-Methylacetoacetyl-CoA + NADH + H+ (R04203, EC 1.1.1.35). Catalysed by 3-hydroxyacyl-CoA dehydrogenase / enoyl-CoA hydratase / 3-hydroxybutyryl-CoA epimerase: ACMVPR_11910.
- (2S,3S)-3-Hydroxy-2-methylbutanoyl-CoA <=> 2-Methylbut-2-enoyl-CoA. (2S,3S)-3-Hydroxy-2-methylbutanoyl-CoA <=> 2-Methylbut-2-enoyl-CoA + H2O (R04204, EC 4.2.1.17). Catalysed by 3-hydroxyacyl-CoA dehydrogenase / enoyl-CoA hydratase / 3-hydroxybutyryl-CoA epimerase: ACMVPR_11910.
- 2-Octaprenyl-6-methoxy-1,4-benzoquinone <=> 2-Octaprenyl-3-methyl-6-methoxy-1,4-benzoquinone. 2-Octaprenyl-6-methoxy-1,4-benzoquinone + S-Adenosyl-L-methionine <=> 2-Octaprenyl-3-methyl-6-methoxy-1,4-benzoquinone + S-Adenosyl-L-homocysteine (R04990). Catalysed by demethylmenaquinone methyltransferase / 2-methoxy-6-polyprenyl-1,4-benzoquinol methylase: ubiE.
- Ethanol <=> Acetaldehyde. Ethanol + 2 Ferricytochrome c <=> 2 Ferrocytochrome c + Acetaldehyde + 2 H+ (R05198, EC 1.1.2.8). Catalysed by alcohol dehydrogenase (cytochrome c): ACMVPR_06610.
- 2-Octaprenyl-3-methyl-5-hydroxy-6-methoxy-1,4-benzoquinone <=> Ubiquinone-8. 2-Octaprenyl-3-methyl-5-hydroxy-6-methoxy-1,4-benzoquinone + S-Adenosyl-L-methionine <=> Ubiquinone-8 + S-Adenosyl-L-homocysteine (R05614, EC 2.1.1.64). Catalysed by 2-polyprenyl-6-hydroxyphenyl methylase / 3-demethylubiquinone-9 3-methyltransferase: ubiG.
- Protochlorophyllide <=> Divinylprotochlorophyllide. Divinylprotochlorophyllide + 2 H+ <=> Protochlorophyllide (R06271). Catalysed by divinyl protochlorophyllide a 8-vinyl-reductase: bchJ (ACMVPR_03775).
- Chlorophyllide <=> Protochlorophyllide. Chlorophyllide + Oxidized ferredoxin + 2 ADP + 2 Orthophosphate <=> Protochlorophyllide + Reduced ferredoxin + 2 ATP + 2 H2O (R06282, EC 1.3.7.7). Catalysed by light-independent protochlorophyllide reductase subunit L: bchL (ACMVPR_17125); light-independent protochlorophyllide reductase subunit N: ACMVPR_17140; light-independent protochlorophyllide reductase subunit B: bchB (ACMVPR_17135).
- Chlorophyllide <=> Chlorophyll a. Chlorophyllide + Phytyl diphosphate <=> Chlorophyll a + Diphosphate (R06284, EC 2.5.1.62). Catalysed by chlorophyll/bacteriochlorophyll a synthase: chlG (ACMVPR_17160).
- Chlorophyllide b <=> Chlorophyll b. Chlorophyllide b + Phytyl diphosphate <=> Chlorophyll b + Diphosphate (R09067, EC 2.5.1.62). Catalysed by chlorophyll/bacteriochlorophyll a synthase: chlG.
- Chlorophyllide <=> 3-Vinylbacteriochlorophyllide a. Chlorophyllide + 2 Reduced ferredoxin + ATP + H2O + 2 H+ <=> 3-Vinylbacteriochlorophyllide a + 2 Oxidized ferredoxin + ADP + Orthophosphate (R09053, EC 1.3.7.15). Catalysed by 3,8-divinyl chlorophyllide a/chlorophyllide a reductase subunit X: ACMVPR_17230; 3,8-divinyl chlorophyllide a/chlorophyllide a reductase subunit Y: bchY (ACMVPR_17225); 3,8-divinyl chlorophyllide a/chlorophyllide a reductase subunit Z: bchZ (ACMVPR_17220).
- 3-Vinylbacteriochlorophyllide a <=> 3-Hydroxyethylbacteriochlorophyllide a. 3-Vinylbacteriochlorophyllide a + H2O <=> 3-Hydroxyethylbacteriochlorophyllide a (R09054, EC 4.2.1.165). Catalysed by 3-vinyl bacteriochlorophyllide hydratase: bchF (ACMVPR_17145).
- 3-Hydroxyethylbacteriochlorophyllide a <=> Bacteriochlorophyllide a. 3-Hydroxyethylbacteriochlorophyllide a + NAD+ <=> Bacteriochlorophyllide a + NADH + H+ (R09055, EC 1.1.1.396). Catalysed by bacteriochlorophyllide a dehydrogenase: bchC (ACMVPR_17235).
- Bacteriochlorophyllide a <=> Geranylgeranyl bacteriochlorophyllide a. Geranylgeranyl diphosphate + Bacteriochlorophyllide a <=> Geranylgeranyl bacteriochlorophyllide a + Diphosphate (R11514, EC 2.5.1.133). Catalysed by chlorophyll/bacteriochlorophyll a synthase: chlG.
- Chlorophyllide <=> 3-Hydroxyethylchlorophyllide a. Chlorophyllide + H2O <=> 3-Hydroxyethylchlorophyllide a (R09059, EC 4.2.1.165). Catalysed by 3-vinyl bacteriochlorophyllide hydratase: bchF.
- 3-Hydroxyethylchlorophyllide a <=> 3-Hydroxyethylbacteriochlorophyllide a. 3-Hydroxyethylchlorophyllide a + 2 Reduced ferredoxin + ATP + H2O + 2 H+ <=> 3-Hydroxyethylbacteriochlorophyllide a + 2 Oxidized ferredoxin + ADP + Orthophosphate (R09060, EC 1.3.7.15). Catalysed by 3,8-divinyl chlorophyllide a/chlorophyllide a reductase subunit X: ACMVPR_17230; 3,8-divinyl chlorophyllide a/chlorophyllide a reductase subunit Y: bchY; 3,8-divinyl chlorophyllide a/chlorophyllide a reductase subunit Z: bchZ.
- UDP-glucose <=> D-Glucose 1-phosphate. UTP + D-Glucose 1-phosphate <=> Diphosphate + UDP-glucose (R00289, EC 2.7.7.9). Catalysed by UTP--glucose-1-phosphate uridylyltransferase: ACMVPR_08680, ACMVPR_16650, galU (ACMVPR_19175).
- D-Fructose <=> D-Fructose 6-phosphate. ATP + D-Fructose <=> ADP + D-Fructose 6-phosphate (R00760, EC 2.7.1.4). Catalysed by fructokinase: ACMVPR_21175.
- Sucrose <=> D-Fructose. Sucrose + H2O <=> D-Fructose + D-Glucose (R00801, EC 3.2.1.20). Catalysed by alpha-glucosidase: ACMVPR_06315.
- Prephytoene diphosphate <=> all-trans-Phytoene + Diphosphate (R07270, EC 2.5.1.32). Catalysed by 15-cis-phytoene synthase: crtB.
- Enzyme N6-(dihydrolipoyl)lysine + NAD+ <=> Enzyme N6-(lipoyl)lysine + NADH + H+ (R07618, EC 1.8.1.4). Catalysed by dihydrolipoyl dehydrogenase: lpdA.

Other genes on the map:
- ACMVPR_02345: putative PEP-binding protein [K01006; EC 2.7.9.1]
- plsX (ACMVPR_06065): (GenBank) phosphate acyltransferase PlsX [K03621; EC 2.3.1.274]
- aguB (ACMVPR_08885): (GenBank) N-carbamoylputrescine amidase [K12251; EC 3.5.1.53]

Modules complete in this genome:
- Valine/isoleucine biosynthesis, pyruvate => valine / 2-oxobutanoate => isoleucine (M00019)
- Cysteine biosynthesis, serine => cysteine (M00021)
- Tryptophan biosynthesis, chorismate => tryptophan (M00023)
- C10-C20 isoprenoid biosynthesis, bacteria (M00364)
- Lycopene biosynthesis, geranylgeranyl-PP => lycopene (M00097)
- Leucine biosynthesis, 2-oxoisovalerate => 2-oxoisocaproate (M00432)
- Heme biosynthesis, animals and fungi, glycine => heme (M00868)
- Spirilloxanthin biosynthesis, bacteria, lycopene => spirilloxanthin (M01039)
